One subsystem of 115711.10 (emmamglass/Bacterial_Pathogens_GENRE_Database), a genome-scale metabolic model of Chlamydia pneumoniae AR39: 6 reactions and 4 genes.
The model file names no subsystems; reactions are grouped by the subsystem or pathway that their identifiers have in BiGG, VMH, KEGG or MetaCyc, so a group may be only a fragment of its pathway.
The model names genes by KEGG entries, such as bex:A11Q_2530. These are probably homologs, not this organism's own genes.

1. Atp:Nicotinamide-Nucleotide Adenylyltransferase, Nucleus, EC 2.7.7.1, 2.7.7.18
   Nicotinamide ribonucleotide + ATP ⇌ NAD + PPi  (cytosol)
   Genes: bex:A11Q_2530

2. Atp:Nicotinamide-Nucleotide Adenylyltransferase, Nucleus, EC 2.7.7.1, 2.7.7.18
   ATP + Nicotinate ribonucleotide → Deamido-NAD + PPi  (cytosol)
   Genes: bex:A11Q_2530

3. Nicotinamide ribonucleotide phosphohydrolase, EC 3.1.3.5
   H2O + Nicotinamide ribonucleotide ⇌ N-Ribosylnicotinamide + Phosphate  (cytosol)
   Genes: ibu:IB211_02953c or cpn:CPn0262

4. Nicotinate D-ribonucleotide phosphohydrolase, EC 3.1.3.5
   H2O + Nicotinate ribonucleotide → Nicotinate D-ribonucleoside + Phosphate  (cytosol)
   Genes: ibu:IB211_02953c or cpn:CPn0262

5. Nicotinate Phosphoribosyltransferase, EC 2.4.2.11
   PPi + Nicotinate ribonucleotide ⇌ PRPP + Niacin  (cytosol)
   Genes: aaxa:NCTC10138_01451

6. Nicotinamide D-ribonucleotide phosphoribohydrolase, EC 3.2.2.14, 3.2.2.6
   H2O + Nicotinamide ribonucleotide ⇌ Nicotinamide + H+ + ribose-5-phosphate  (cytosol)

Genes: bex:A11Q_2530, ibu:IB211_02953c, cpn:CPn0262, aaxa:NCTC10138_01451

Subsystem: Nicotinate and nicotinamide metabolism